Cecum.out.p_ctg.gfa.seq.fa.len.circular.fa.120 (ParkinsonLab/ChickenGIT_modeling): ethanol degradation I
Organism: an organism or community that the file does not name
19 reactions and 2 genes.

- NAD + Ethanol ⇌ H+ + Acetaldehyde + NADH in the cytosol. Ethanol:NAD+ oxidoreductase (EC 1.1.1.1), encoded by Cecum_out_p_ctg_gfa_seq_fa_len_circular__975947_978526. KEGG R00754; MetaNetX MNXR95725.
- CoA + NAD + Acetaldehyde ⇌ H+ + Acetyl-CoA + NADH in the cytosol. acetaldehyde:NAD+ oxidoreductase (CoA-acetylating) (EC 1.2.1.10), encoded by Cecum_out_p_ctg_gfa_seq_fa_len_circular__975974_978532. KEGG R00228; MetaNetX MNXR95210.
- NAD + Glycerol ⇌ H+ + NADH + D-Glyceraldehyde in the cytosol. Glycerol:NAD+ oxidoreductase (EC 1.1.1.1), encoded by Cecum_out_p_ctg_gfa_seq_fa_len_circular__975947_978526. KEGG R01036; MetaNetX MNXR95709.
- CoA + NAD + Butanal ⇌ H+ + NADH + Butyryl-CoA in the cytosol. butanal:NAD+ oxidoreductase (CoA-acylating) (EC 1.2.1.57), encoded by Cecum_out_p_ctg_gfa_seq_fa_len_circular__975947_978526. KEGG R01172; MetaNetX MNXR96320.
- NAD + Retinol ⇌ H+ + NADH + Retinal in the cytosol. Retinol:NAD+ oxidoreductase (EC 1.1.1.1), encoded by Cecum_out_p_ctg_gfa_seq_fa_len_circular__975947_978526. KEGG R02124; MetaNetX MNXR103439.
- H+ + NADH + Propanal ⇌ NAD + Optal in the cytosol. Propane-1,3-diol:NAD+ 1-oxidoreductase (EC 1.1.1.1), encoded by Cecum_out_p_ctg_gfa_seq_fa_len_circular__975947_978526. KEGG R02377; MetaNetX MNXR95727.
- NAD + 2-phenylethanol ⇌ H+ + NADH + alpha-Tolualdehyde in the cytosol. Phenylethylalcohol:NAD+ oxidoreductase (EC 1.1.1.1), encoded by Cecum_out_p_ctg_gfa_seq_fa_len_circular__975947_978526. KEGG R02611; MetaNetX MNXR95722.
- NAD + Tyrosol ⇌ H+ + NADH + 4-Hydroxyphenylacetaldehyde in the cytosol. 4-Hydroxyphenylethanol:NAD+ oxidoreductase (EC 1.1.1.1), encoded by Cecum_out_p_ctg_gfa_seq_fa_len_circular__975947_978526. KEGG R04304; MetaNetX MNXR108795.
- NAD + 5beta-Cholestane-3alpha,7alpha,26-triol ⇌ H+ + NADH + 3alpha,7alpha-Dihydroxy-5beta-cholestan-26-al in the cytosol. rxn03282 (EC 1.1.1.1), encoded by Cecum_out_p_ctg_gfa_seq_fa_len_circular__975947_978526. KEGG R04805; MetaNetX MNXR109129.
- NAD + 3,4-Dihydroxyphenylethyleneglycol ⇌ H+ + NADH + 3,4-Dihydroxymandelaldehyde in the cytosol. 3,4-Dihydroxyphenylethyleneglycol:NAD+ oxidoreductase (EC 1.1.1.1), encoded by Cecum_out_p_ctg_gfa_seq_fa_len_circular__975947_978526. KEGG R04880; MetaNetX MNXR94833.
- NAD + Isoamyl alcohol ⇌ H+ + NADH + 3-Methylbutanal in the cytosol. 3-Methylbutanol:NAD(P) oxidoreductase (EC 1.1.1.1), encoded by Cecum_out_p_ctg_gfa_seq_fa_len_circular__975947_978526. MetaNetX MNXR95720.
- NAD + 1-Naphthalenemethanol ⇌ H+ + NADH + 1-Naphthaldehyde in the cytosol. 1-hydroxymethylnaphthalene:NAD+ oxidoreductase (EC 1.1.1.1), encoded by Cecum_out_p_ctg_gfa_seq_fa_len_circular__975947_978526. KEGG R06917; MetaNetX MNXR110642.
- NAD + (2-Naphthyl)methanol ⇌ H+ + NADH + 2-Naphthaldehyde in the cytosol. (2-naphthyl)methanol:NAD+ oxidoreductase (EC 1.1.1.1), encoded by Cecum_out_p_ctg_gfa_seq_fa_len_circular__975947_978526. KEGG R06927; MetaNetX MNXR110652.
- H+ + NADH + Chloral hydrate → H2O + NAD + Trichloroethanol in the cytosol. Trichloroethanol:NAD+ oxidoreductase (EC 1.1.1.1), encoded by Cecum_out_p_ctg_gfa_seq_fa_len_circular__975947_978526. KEGG R07105; MetaNetX MNXR110813.
- H+ + NADH + Aldophosphamide ⇌ NAD + Alcophosphamide in the cytosol. alcophosphamide:NAD+ oxidoreductase (EC 1.1.1.1), encoded by Cecum_out_p_ctg_gfa_seq_fa_len_circular__975947_978526. KEGG R08281; MetaNetX MNXR111836.
- NAD + 2-Phenyl-1,3-propanediol monocarbamate ⇌ H+ + NADH + 3-Carbamoyl-2-phenylpropionaldehyde in the cytosol. 2-phenyl-1,3-propanediol monocarbamate:NAD+ oxidoreductase (EC 1.1.1.1), encoded by Cecum_out_p_ctg_gfa_seq_fa_len_circular__975947_978526. KEGG R08306; MetaNetX MNXR111858.
- NAD + 4-Hydroxy-5-phenyltetrahydro-1,3-oxazin-2-one ⇌ H+ + NADH + 5-Phenyl-1,3-oxazinane-2,4-dione in the cytosol. 4-hydroxy-5-phenyltetrahydro-1,3-oxazin-2-one:NAD+ oxidoreductase (EC 1.1.1.1), encoded by Cecum_out_p_ctg_gfa_seq_fa_len_circular__975947_978526. KEGG R08310; MetaNetX MNXR111862.
- NAD + trans-3-Chloro-2-propene-1-ol ⇌ H+ + NADH + 3-Chloroallyl aldehyde in the cytosol. trans-3-Chloro-2-propene-1-ol:NAD+ oxidoreductase (EC 1.1.1.1), encoded by Cecum_out_p_ctg_gfa_seq_fa_len_circular__975947_978526. KEGG R05233; MetaNetX MNXR109409.
- NAD + cis-3-Chloro-2-propene-1-ol ⇌ H+ + NADH + cis-3-Chloroallyl aldehyde in the cytosol. cis-3-Chloro-2-propene-1-ol:NAD+ oxidoreductase (EC 1.1.1.1), encoded by Cecum_out_p_ctg_gfa_seq_fa_len_circular__975947_978526. KEGG R05234; MetaNetX MNXR109410.